One subsystem of Path2Models BMID000000140291, a genome-scale metabolic model of Bacillus cereus (strain ATCC 14579 / DSM 31): 12 reactions and 16 genes.
The model assigns no subsystems; reactions are grouped by the KEGG pathway of their KEGG reaction, so a group may be only a fragment of its pathway. Arrows are two-way because the pipeline did not curate directions.

1. ATP:FMN adenylyltransferase, EC 2.7.7.2
   H(+) + ATP + flavin mononucleotide <-> diphosphate(3-) + FAD  (intracellular)
   Genes: BC3807 or MetaCyc_GJEU_3803_MONOMER
   KEGG R00161

2. GTP 7,8-8,9-dihydrolase (diphosphate-forming), EC 3.5.4.25
   3 H2O + GTP <-> 2 H(+) + diphosphate(3-) + formate + 2,5-diamino-4-hydroxy-6-(5-phosphonatoribosylamino)pyrimidine(3-)  (intracellular)
   Genes: BC3388 or BC4111 or MetaCyc_GJEU_3384_MONOMER or MetaCyc_GJEU_4107_MONOMER
   KEGG R00425

3. 2,5-Diamino-6-hydroxy-4-(5-phosphoribosylamino)-pyrimidine 2-aminohydrolase, EC 3.5.4.26
   H(+) + H2O + 2,5-diamino-4-hydroxy-6-(5-phosphonatoribosylamino)pyrimidine(3-) <-> NH4(+) + 5-amino-6-(5-phospho-D-ribosylamino)uracil  (intracellular)
   Genes: BC3387 or BC4109 or MetaCyc_GJEU_3383_MONOMER or MetaCyc_GJEU_4105_MONOMER
   KEGG R03459

4. 5-amino-6-(5-phosphoribitylamino)uracil:NADP+ 1'-oxidoreductase, EC 1.1.1.193
   H(+) + 5-amino-6-(5-phospho-D-ribosylamino)uracil + NADPH <-> 5-amino-6-(5-phospho-D-ribitylamino)uracil + NADP(+)  (intracellular)
   Genes: BC3387 or BC4109 or MetaCyc_GJEU_4105_MONOMER
   KEGG R03458

5. R07280, EC 3.1.3.-
   5-amino-6-(D-ribitylamino)uracil + phosphate <-> 5-amino-6-(5-phospho-D-ribitylamino)uracil + H2O  (intracellular)
   KEGG R07280

6. FMNH2:NADP+ oxidoreductase, EC 1.5.1.-, 1.5.1.29, 1.5.1.38, 1.5.1.39
   2 H(+) + flavin mononucleotide + NADPH <-> FMNH2 + NADP(+)  (intracellular)
   Genes: MetaCyc_GJEU_1619_MONOMER
   KEGG R05706

7. FMNH2:NAD+ oxidoreductase, EC 1.5.1.-, 1.5.1.29, 1.5.1.39, 1.5.1.41, 1.5.1.42
   2 H(+) + NADH(2-) + flavin mononucleotide <-> FMNH2 + NAD(+)  (intracellular)
   Genes: MetaCyc_GJEU_5314_MONOMER
   KEGG R05705

8. D-ribulose 5-phosphate formate-lyase (L-3,4-dihydroxybutan-2-one 4-phosphate-forming), EC 4.1.99.12
   H(+) + 1-deoxy-L-glycero-tetrulose 4-phosphate + formate <-> D-ribulose 5-phosphate(2-)  (intracellular)
   Genes: BC4111 or MetaCyc_GJEU_4107_MONOMER
   KEGG R07281

9. ATP:riboflavin 5'-phosphotransferase, EC 2.7.1.26
   H(+) + flavin mononucleotide + ADP <-> riboflavin + ATP  (intracellular)
   Genes: BC3807 or MetaCyc_GJEU_3803_MONOMER
   KEGG R00549

10. 6,7-Dimethyl-8-(1-D-ribityl)lumazine:6,7-dimethyl-8-(1-D-ribityl)lumazine 2,3-butanediyltransferase, EC 2.5.1.9
   H(+) + riboflavin + 5-amino-6-(D-ribitylamino)uracil <-> H(+) + 2 6,7-dimethyl-8-(1-D-ribityl)lumazine  (intracellular)
   Genes: BC4110 or MetaCyc_GJEU_4106_MONOMER or MetaCyc_GJEU_4108_MONOMER
   KEGG R00066

11. 5-amino-6-(D-ribitylamino)uracil butanedionetransferase, EC 2.5.1.78, 2.5.1.9
   H(+) + 6,7-dimethyl-8-(1-D-ribityl)lumazine + 2 H2O + phosphate <-> H(+) + 1-deoxy-L-glycero-tetrulose 4-phosphate + 5-amino-6-(D-ribitylamino)uracil  (intracellular)
   Genes: BC4112 or MetaCyc_GJEU_4108_MONOMER
   KEGG R04457

12. CTP:riboflavin 5'-phosphotransferase, EC 2.7.1.161
   H(+) + CDP + flavin mononucleotide <-> riboflavin + CTP(3-)  (intracellular)
   Genes: BC3807
   KEGG R08574

Genes: BC4111, MetaCyc_GJEU_4107_MONOMER, BC3807, MetaCyc_GJEU_3803_MONOMER, BC3388, MetaCyc_GJEU_3384_MONOMER, BC3387, BC4109, MetaCyc_GJEU_3383_MONOMER, MetaCyc_GJEU_4105_MONOMER, BC4112, MetaCyc_GJEU_4108_MONOMER, BC4110, MetaCyc_GJEU_4106_MONOMER, MetaCyc_GJEU_5314_MONOMER, MetaCyc_GJEU_1619_MONOMER

Subsystem: Riboflavin metabolism